A KEGG organism pathway
Organism: Spiroplasma mirum ATCC 29335 (Prokaryotes > Bacteria > Mycoplasmatota > Spiroplasma)
Derived from the reference map by orthology, which does not show that the pathway is active here.

Reactions:
  Cob(II)yrinate a,c diamide => Adenosyl cobyrinate a,c diamide. 2 ATP + 2 Cob(II)yrinate a,c diamide + [Reduced NADPH---hemoprotein reductase] <=> 2 Triphosphate + 2 Adenosyl cobyrinate a,c diamide + [Oxidized NADPH---hemoprotein reductase] (R12184, EC 2.5.1.17). Catalysed by cob(I)alamin adenosyltransferase: btuR (SMM_0147).
  Cob(I)yrinate a,c diamide => Adenosyl cobyrinate a,c diamide. Cob(I)yrinate a,c diamide + ATP <=> Adenosyl cobyrinate a,c diamide + Triphosphate (R05220, EC 2.5.1.17). Catalysed by cob(I)alamin adenosyltransferase: btuR.
  Cob(I)alamin => Cobamide coenzyme. ATP + Cob(I)alamin <=> Triphosphate + Cobamide coenzyme (R01492, EC 2.5.1.17). Catalysed by cob(I)alamin adenosyltransferase: btuR.
  Cobinamide => Adenosyl cobinamide. ATP + Cobinamide <=> Triphosphate + Adenosyl cobinamide (R07268, EC 2.5.1.17). Catalysed by cob(I)alamin adenosyltransferase: btuR.

This pathway is Porphyrin metabolism - Spiroplasma mirum ATCC 29335.
KEGG pathway smir00860
Class: Metabolism > Metabolism of cofactors and vitamins

Porphyrins are a group of chemical compounds with the backbone ring structure consisting of four linked pyrrole units. Metal complexes of porphyrins, as well as those of corrinoids with the one-carbon shorter ring structure, play important biological roles. They include iron-containing heme, magnesium-containing chlorophyll, nickel-containing coenzyme F430 and cobalt-containing cobamide (such as vitamin B12 coenzyme) as shown in this map.
